A KEGG organism pathway
Organism: Thermotoga sp. 2812B (Prokaryotes > Bacteria > Thermotogota > Thermotoga)
Projected from a reference pathway through KEGG orthologs, so not all of it need apply to this organism.

## Reactions
* D-Glucose 1-phosphate => dTDP-glucose. dTTP + D-Glucose 1-phosphate <=> Diphosphate + dTDP-glucose (R02328, EC 2.7.7.24). Catalysed by glucose-1-phosphate thymidylyltransferase: T2812B_01545, T2812B_00330.
* dTDP-glucose => dTDP-4-oxo-6-deoxy-D-glucose. dTDP-glucose <=> dTDP-4-oxo-6-deoxy-D-glucose + H2O (R06513, EC 4.2.1.46). Catalysed by dTDP-glucose 4,6-dehydratase: T2812B_01555.

Name of this pathway: Acarbose and validamycin biosynthesis - Thermotoga sp. 2812B
KEGG pathway thq00525
Class: Metabolism > Biosynthesis of other secondary metabolites
